One subsystem of Model Exported from COBRA Toolbox (emilpaulitz/PCM), a genome-scale metabolic model of Arabidopsis thaliana: 10 reactions and 11 genes.

- Diphosphate, Pyrophosphate + 1-(5-Phospho-D-ribosyl)-ATP <=> Adenosine 5-triphosphate + 6 H+, proton + 5-Phosphoribosyl 1-pyrophosphate in the chloroplast. 1-(5-phospho-D-ribosyl)-ATP:diphosphate phospho-alpha-D-ribosyl-transferase (EC 2.4.2.17), encoded by ATP-PRT2 or ATP-PRT1. Rhea 18473, 18474; KEGG R01071; MetaNetX MNXR153057.
- NAD+ + L-histidinol <=> NADH + H+, proton + L-histidinal in the chloroplast. L-histidinol:NAD+ oxidoreductase (EC 1.1.1.23), encoded by HDH. Rhea 33799, 33800; KEGG R03012; MetaNetX MNXR147964.
- alpha-Ketoglutarate, 2-Oxoglutarate + H+, proton + L-Histidinol phosphate <=> Glutamate + 3-(Imidazol-4-yl)-2-oxopropyl phosphate in the chloroplast. 5-Amino-2-oxopentanoate:2-oxoglutarate aminotransferase (EC 2.6.1.9), encoded by HISN6B or HPA1. Rhea 23744, 23745; KEGG R03243; MetaNetX MNXR95852.
- H2O, water + NAD+ + L-histidinal => NADH + H+, proton + L-Histidine in the chloroplast. L-histidinal:NAD+ oxidoreductase (EC 1.1.1.23), encoded by HDH. Rhea 33803, 33804; KEGG R01163; MetaNetX MNXR147168.
- H2O, water + L-Histidinol phosphate => Orthophosphate + 2 H+, proton + L-histidinol in the chloroplast. L-histidinol-phosphate phosphohydrolase (EC 3.1.3.15), encoded by IMPL2. Rhea 14465, 14466; KEGG R03013; MetaNetX MNXR100642.
- D-erythro-1-(Imidazol-4-yl)glycerol 3-phosphate => H2O, water + 3-(Imidazol-4-yl)-2-oxopropyl phosphate in the chloroplast. D-erythro-1-(Imidazol-4-yl)glycerol 3-phosphate hydro-lyase (EC 4.2.1.19), encoded by IGPD or HISN5B. Rhea 11040, 11041; KEGG R03457; MetaNetX MNXR100813.
- H2O, water + 1-(5-Phospho-D-ribosyl)-ATP => Diphosphate, Pyrophosphate + 3 H+, proton + Phosphoribosyl-AMP in the chloroplast. Phosphoribosyl-ATP pyrophosphohydrolase (EC 3.6.1.31), encoded by AT-IE. Rhea 22828, 22829; KEGG R04035; MetaNetX MNXR146121.
- H2O, water + Phosphoribosyl-AMP => 5-(5-Phospho-D-ribosylaminoformimino)-1-(5-phosphoribosyl)-imidazole-4-carboxamide in the chloroplast. 1-(5-phospho-D-ribosyl)-AMP 1,6-hydrolase (EC 3.5.4.19), encoded by AT-IE. Rhea 20049, 20050; KEGG R04037; MetaNetX MNXR146119.
- 5-(5-Phospho-D-ribosylaminoformimino)-1-(5-phosphoribosyl)-imidazole-4-carboxamide => N-(5'-Phospho-D-1'-ribulosylformimino)-5-amino-1-(5''-phospho-D-ribosyl)-4-imidazolecarboxamide in the chloroplast. N-(5'-phospho-D-ribosylformimino)-5-amino-1- (5''-phospho-D-ribosyl)-4-imidazolecarboxamide ketol-isomerase; (EC 5.3.1.16), encoded by APG10. Rhea 15469, 15470; KEGG R04640; MetaNetX MNXR103169.
- Glutamine + N-(5'-Phospho-D-1'-ribulosylformimino)-5-amino-1-(5''-phospho-D-ribosyl)-4-imidazolecarboxamide => Glutamate + 3 H+, proton + D-erythro-1-(Imidazol-4-yl)glycerol 3-phosphate + 5-amino-1-(5-phospho-D-ribosyl)imidazole-4-carboxamide in the chloroplast. 5-[(5-phospho-1-deoxy-D-ribulos-1-ylamino)methylideneamino]-1-(5-phospho-beta-D-ribosyl)imidazole-4-carboxamide D-erythro-1-(imidazol-4-yl)glycerol 3-phosphate-lyase (L-glutamine-hydrolysing; 5-amino-1-(5-phospho-beta-D-ribosyl)imidazole-4-carboxamide-forming) (EC 4.3.2.10), encoded by AT-HF. Rhea 24793, 24794; KEGG R04558; MetaNetX MNXR188249.

Genes: ATP-PRT2, ATP-PRT1, HDH, IMPL2, HISN6B, HPA1, IGPD, HISN5B, AT-IE, AT-HF, APG10

Subsystem: MetaCyc:L-histidine biosynthesis